Glyoxylate and dicarboxylate metabolism in Serratia marcescens LCT SM213
Subsystem of AGORA2 Serratia marcescens LCT SM213, a genome-scale metabolic model of Serratia marcescens LCT SM213, version 2.01. It holds 10 reactions and 13 genes.

1. formamidase (FORAMD), EC 3.5.1.49
   Formamide + Water => Formate + Ammonium  (cytosol)

2. Formate Dehydrogenase (FDH), EC 1.2.1.2
   Formate + Nicotinamide adenine dinucleotide => Carbon dioxide + Nicotinamide adenine dinucleotide - reduced  (cytosol)
   Genes: (UUS_RS0106035 or UUS_RS0105305) or UUS_RS0117745 or UUS_RS0117735 or UUS_RS0117740 or UUS_RS0103310

3. glu-L[c]:ferredoxin oxidoreductase (transaminating) (GLFRDO), EC 1.4.7.1
   Oxidized ferredoxin + 2 L-glutamate <=> 2-Oxoglutarate + Reduced ferredoxin + L-glutamine  (cytosol)
   Genes: UUS_RS0110840

4. Glyoxylate synthase, reversible (GLXS), EC 2.3.3.9
   Coenzyme A + proton + L-malate <=> Acetyl-CoA + glyoxylate + Water  (cytosol)
   Genes: UUS_RS0122600

5. Glyoxylate Oxidase (GLXO1)
   glyoxylate + Water + Nicotinamide adenine dinucleotide => 2 proton + Nicotinamide adenine dinucleotide - reduced + oxalate(2-)  (cytosol)
   Genes: UUS_RS0120790 or UUS_RS0106490

6. hydroxypyruvate isomerase (HPYRI), EC 5.3.1.22
   3-hydroxypyruvate <=> 2-Hydroxy-3-oxopropanoate  (cytosol)
   Genes: UUS_RS0110950

7. tartronate semialdehyde reductase irreversible (TRSAR)
   2-Hydroxy-3-oxopropanoate + proton + Nicotinamide adenine dinucleotide - reduced => D-glycerate + Nicotinamide adenine dinucleotide  (cytosol)
   Genes: UUS_RS0111445

8. tartronate semialdehyde reductase, NADP (TRSARry), EC 1.1.1.60
   2-Hydroxy-3-oxopropanoate + proton + Nicotinamide adenine dinucleotide phosphate - reduced <=> D-glycerate + Nicotinamide adenine dinucleotide phosphate  (cytosol)
   Genes: UUS_RS0111445

9. lacaldehyde reductase (S-propane-1,2-diol forming) (LCARS), EC 1.1.1.77
   proton + (S)-lactaldehyde + Nicotinamide adenine dinucleotide - reduced <=> (S)-propane-1,2-diol + Nicotinamide adenine dinucleotide  (cytosol)

10. Phosphoglycolate Phosphatase (PGLYCP), EC 3.1.3.18
   2-phosphonatoglycolate(3-) + Water => glycolate + hydrogenphosphate  (cytosol)
   Genes: UUS_RS0123075